Metabolic pathways - Xanthomonas vesicatoria (part 6 of 8)
KEGG pathway xve01100
Organism: Xanthomonas vesicatoria (Prokaryotes > Bacteria > other Gammaproteobacteria > Xanthomonas)
Genes are placed on KEGG's reference pathway by orthology. The organism may not use every step.

Further reactions:
Crotonoyl-CoA <=> Butanoyl-CoA. Butanoyl-CoA + NAD+ <=> Crotonoyl-CoA + NADH + H+ (R01171, EC 1.3.1.44). Catalysed by enoyl-[acyl-carrier protein] reductase / trans-2-enoyl-CoA reductase (NAD+): BJD12_13205.
3-Oxopropanoate <=> beta-Alanine. L-Alanine + 3-Oxopropanoate <=> Pyruvate + beta-Alanine (R00907, EC 2.6.1.18). Catalysed by beta-alanine--pyruvate transaminase: BJD12_03410.
Propanoyl-CoA <=> 2-Methylacetoacetyl-CoA. Propanoyl-CoA + Acetyl-CoA <=> CoA + 2-Methylacetoacetyl-CoA (R00927, EC 2.3.1.16). Catalysed by acetyl-CoA acyltransferase: BJD12_01490.
Propanoyl-CoA <=> Enzyme N6-(S-propyldihydrolipoyl)lysine. Propanoyl-CoA + Enzyme N6-(dihydrolipoyl)lysine <=> CoA + Enzyme N6-(S-propyldihydrolipoyl)lysine (R10998, EC 2.3.1.168). Catalysed by 2-oxoisovalerate dehydrogenase E2 component (dihydrolipoyl transacylase): BJD12_14865.
L-Glutamate <=> L-Glutamine. L-Glutamine + H2O <=> L-Glutamate + Ammonia (R00256, EC 6.3.5.5). Catalysed by carbamoyl-phosphate synthase large subunit: BJD12_00750; carbamoyl-phosphate synthase small subunit: BJD12_00740.
2-Oxoglutaramate <=> 2-Oxoglutarate. 2-Oxoglutaramate + H2O <=> 2-Oxoglutarate + Ammonia (R00269, EC 3.5.1.3). Catalysed by omega-amidase: BJD12_02635.
2-Oxoglutarate <=> L-Glutamate. 2 L-Glutamate + NADP+ <=> L-Glutamine + 2-Oxoglutarate + NADPH + H+ (R00114, EC 1.4.1.13). Catalysed by glutamate synthase (NADPH) large chain: BJD12_12705; glutamate synthase (NADPH) small chain: BJD12_12700.
L-Glutamate <=> (S)-1-Pyrroline-5-carboxylate. (S)-1-Pyrroline-5-carboxylate + NAD+ + 2 H2O <=> L-Glutamate + NADH + H+ (R00707, EC 1.2.1.88). Catalysed by RHH-type transcriptional regulator, proline utilization regulon repressor / proline dehydrogenase / delta 1-pyrroline-5-carboxylate dehydrogenase: BJD12_10300.
2-Oxoglutarate <=> L-Glutamate. L-Glutamate + NAD+ + H2O <=> 2-Oxoglutarate + Ammonia + NADH + H+ (R00243, EC 1.4.1.2). Catalysed by glutamate dehydrogenase: BJD12_03450.
Glyoxylate <=> Glycolate. Glycolate + NADP+ <=> Glyoxylate + NADPH + H+ (R00465, EC 1.1.1.79). Catalysed by glyoxylate/hydroxypyruvate/2-ketogluconate reductase: BJD12_04475.
L-erythro-4-Hydroxyglutamate <=> L-1-Pyrroline-3-hydroxy-5-carboxylate. L-1-Pyrroline-3-hydroxy-5-carboxylate + NAD+ + 2 H2O <=> L-erythro-4-Hydroxyglutamate + NADH + H+ (R04444, EC 1.2.1.88). Catalysed by RHH-type transcriptional regulator, proline utilization regulon repressor / proline dehydrogenase / delta 1-pyrroline-5-carboxylate dehydrogenase: BJD12_10300.
L-erythro-4-Hydroxyglutamate <=> L-1-Pyrroline-3-hydroxy-5-carboxylate. L-1-Pyrroline-3-hydroxy-5-carboxylate + NADP+ + 2 H2O <=> L-erythro-4-Hydroxyglutamate + NADPH + H+ (R04445, EC 1.2.1.88). Catalysed by RHH-type transcriptional regulator, proline utilization regulon repressor / proline dehydrogenase / delta 1-pyrroline-5-carboxylate dehydrogenase: BJD12_10300.
L-erythro-4-Hydroxyglutamate <=> L-4-Hydroxyglutamate semialdehyde. L-erythro-4-Hydroxyglutamate + NADH + H+ <=> L-4-Hydroxyglutamate semialdehyde + NAD+ + H2O (R05051, EC 1.2.1.88). Catalysed by RHH-type transcriptional regulator, proline utilization regulon repressor / proline dehydrogenase / delta 1-pyrroline-5-carboxylate dehydrogenase: BJD12_10300.
Pyridoxine <=> Pyridoxine phosphate. ATP + Pyridoxine <=> ADP + Pyridoxine phosphate (R01909, EC 2.7.1.35). Catalysed by pyridoxine kinase: BJD12_20960.
Glycine <=> L-2-Amino-3-oxobutanoic acid. Acetyl-CoA + Glycine <=> CoA + L-2-Amino-3-oxobutanoic acid (R00371, EC 2.3.1.29). Catalysed by glycine C-acetyltransferase: BJD12_18035.
Glycine <=> L-Threonine. L-Threonine <=> Glycine + Acetaldehyde (R00751, EC 4.1.2.48). Catalysed by threonine aldolase: BJD12_15030.
L-Threonine <=> L-2-Amino-3-oxobutanoic acid. L-Threonine + NAD+ <=> L-2-Amino-3-oxobutanoic acid + NADH + H+ (R01465, EC 1.1.1.103). Catalysed by threonine 3-dehydrogenase: BJD12_18070.
Pyruvate <=> (S)-Lactate. (S)-Lactate + 2 Ferricytochrome c <=> Pyruvate + 2 Ferrocytochrome c + 2 H+ (R00196, EC 1.1.2.3). Catalysed by L-lactate dehydrogenase (cytochrome): lldD (BJD12_13165).
Acetate <=> Acetyl adenylate. ATP + Acetate <=> Diphosphate + Acetyl adenylate (R00316, EC 6.2.1.1). Catalysed by acetyl-CoA synthetase: BJD12_11590.
Acetyl adenylate <=> Acetyl-CoA. Acetyl adenylate + CoA <=> AMP + Acetyl-CoA (R00236, EC 6.2.1.1). Catalysed by acetyl-CoA synthetase: BJD12_11590.
Acetaldehyde <=> Acetate. Acetaldehyde + NAD+ + H2O <=> Acetate + NADH + H+ (R00710, EC 1.2.1.3). Catalysed by aldehyde dehydrogenase (NAD+): BJD12_17325.
Acetaldehyde <=> Acetate. Acetaldehyde + NADP+ + H2O <=> Acetate + NADPH + H+ (R00711, EC 1.2.1.-). Catalysed by aldehyde dehydrogenase: BJD12_13135.
Acetyl phosphate <=> Acetate. Acetyl phosphate + H2O <=> Acetate + Orthophosphate (R00317, EC 3.6.1.7). Catalysed by acylphosphatase: BJD12_17605.
Pyruvate <=> Acetyl-CoA. Pyruvate + CoA + NAD+ <=> Acetyl-CoA + CO2 + NADH + H+ (R00209, EC 1.2.1.104). Catalysed by pyruvate dehydrogenase E1 component: BJD12_15525; dihydrolipoyl dehydrogenase: BJD12_09185, BJD12_21010; pyruvate dehydrogenase E2 component (dihydrolipoyllysine-residue acetyltransferase): BJD12_09195.
Pyruvate <=> L-Cysteine. L-Cysteine + H2O <=> Hydrogen sulfide + Pyruvate + Ammonia (R00782, EC 4.4.1.1, 4.4.1.28). Catalysed by cystathionine gamma-lyase: BJD12_08910; L-cysteine desulfidase: BJD12_09030.
L-Cystine <=> Thiocysteine. L-Cystine + H2O <=> Pyruvate + Ammonia + Thiocysteine (R02408, EC 4.4.1.1). Catalysed by cystathionine gamma-lyase: BJD12_08910.
D-Alanine <=> D-Alanyl-D-alanine. ATP + 2 D-Alanine <=> ADP + Orthophosphate + D-Alanyl-D-alanine (R01150, EC 6.3.2.4). Catalysed by D-alanine-D-alanine ligase: BJD12_13780, BJD12_16890.
Pyruvate <=> Mercaptopyruvate. Mercaptopyruvate + Thioredoxin <=> Hydrogen sulfide + Pyruvate + Thioredoxin disulfide (R03105, EC 2.8.1.2). Catalysed by thiosulfate/3-mercaptopyruvate sulfurtransferase: BJD12_21280.
L-Cysteine <=> D-Cysteine (R00903, EC 5.1.1.10). Catalysed by amino-acid racemase: BJD12_00085.
Pyruvate <=> Acetate. Pyruvate + Ubiquinone + H2O <=> Acetate + Ubiquinol + CO2 (R03145, EC 1.2.5.1). Catalysed by pyruvate dehydrogenase (quinone): BJD12_13695.
Phosphoenolpyruvate <=> Pyruvate. Nucleoside triphosphate + Pyruvate <=> NDP + Phosphoenolpyruvate (R02320, EC 2.7.1.40). Catalysed by pyruvate kinase: BJD12_07380.
2-Oxoglutarate <=> Succinyl-CoA. 2-Oxoglutarate + CoA + NAD+ <=> Succinyl-CoA + CO2 + NADH + H+ (R08549, EC 1.2.1.105). Catalysed by 2-oxoglutarate dehydrogenase E1 component: BJD12_21020; dihydrolipoyl dehydrogenase: BJD12_09185, BJD12_21010; 2-oxoglutarate dehydrogenase E2 component (dihydrolipoamide succinyltransferase): BJD12_21015.
L-Glutamine <=> D-Glutamine (R00579, EC 5.1.1.10). Catalysed by amino-acid racemase: BJD12_00085.
5'-Methylthioadenosine <=> 5'-S-Methyl-5'-thioinosine. 5'-Methylthioadenosine + H2O <=> 5'-S-Methyl-5'-thioinosine + Ammonia (R09660, EC 3.5.4.31). Catalysed by 5-methylthioadenosine/S-adenosylhomocysteine deaminase: BJD12_02925.
5'-S-Methyl-5'-thioinosine <=> S-Methyl-5-thio-D-ribose 1-phosphate. 5'-S-Methyl-5'-thioinosine + Orthophosphate <=> Hypoxanthine + S-Methyl-5-thio-D-ribose 1-phosphate (R09668, EC 2.4.2.44). Catalysed by 5'-methylthioinosine phosphorylase: BJD12_20060.
Succinate semialdehyde <=> 2,4-Dihydroxyhept-2-enedioate. Succinate semialdehyde + Pyruvate <=> 2,4-Dihydroxyhept-2-enedioate (R01647, EC 4.1.2.52). Catalysed by 4-hydroxy-2-oxoheptanedioate aldolase: BJD12_06720.
2-Methylprop-2-enoyl-CoA <=> (S)-3-Hydroxyisobutyryl-CoA. 2-Methylprop-2-enoyl-CoA + H2O <=> (S)-3-Hydroxyisobutyryl-CoA (R04224, EC 4.2.1.17). Catalysed by 3-hydroxyacyl-CoA dehydrogenase / enoyl-CoA hydratase / 3-hydroxybutyryl-CoA epimerase: BJD12_19960.
(S)-3-Hydroxyisobutyrate <=> (S)-Methylmalonate semialdehyde. (S)-3-Hydroxyisobutyrate + NAD+ <=> (S)-Methylmalonate semialdehyde + NADH + H+ (R05066, EC 1.1.1.31). Catalysed by 3-hydroxyisobutyrate dehydrogenase: BJD12_19945.
(S)-Methylmalonate semialdehyde <=> Propanoyl-CoA. (S)-Methylmalonate semialdehyde + CoA + NAD+ <=> Propanoyl-CoA + CO2 + NADH + H+ (R00935, EC 1.2.1.27). Catalysed by malonate-semialdehyde dehydrogenase (acetylating) / methylmalonate-semialdehyde dehydrogenase: BJD12_19925.
(S)-Methylmalonate semialdehyde <=> Methylmalonate. (S)-Methylmalonate semialdehyde + NAD+ + H2O <=> Methylmalonate + NADH + H+ (R03869, EC 1.2.1.3). Catalysed by aldehyde dehydrogenase (NAD+): BJD12_17325.
(S)-Methylmalonate semialdehyde <=> L-3-Aminoisobutanoate. L-Alanine + (S)-Methylmalonate semialdehyde <=> Pyruvate + L-3-Aminoisobutanoate (R04187, EC 2.6.1.18). Catalysed by beta-alanine--pyruvate transaminase: BJD12_03410.
2-Methylpropanoyl-CoA <=> [Dihydrolipoyllysine-residue (2-methylpropanoyl)transferase] S-(2-methylpropanoyl)dihydrolipoyllysine. 2-Methylpropanoyl-CoA + Enzyme N6-(dihydrolipoyl)lysine <=> CoA + [Dihydrolipoyllysine-residue (2-methylpropanoyl)transferase] S-(2-methylpropanoyl)dihydrolipoyllysine (R02662, EC 2.3.1.168). Catalysed by 2-oxoisovalerate dehydrogenase E2 component (dihydrolipoyl transacylase): BJD12_14865.
(9Z,12Z,15Z)-Octadecatrienoic acid <=> Phosphatidylcholine. Phosphatidylcholine + H2O <=> 1-Acyl-sn-glycero-3-phosphocholine + (9Z,12Z,15Z)-Octadecatrienoic acid (R07859, EC 3.1.1.4). Catalysed by phospholipase A1/A2: BJD12_20755.
(9Z,12Z,15Z)-Octadecatrienoic acid <=> Phosphatidylcholine. Phosphatidylcholine + H2O <=> 2-Acyl-sn-glycero-3-phosphocholine + (9Z,12Z,15Z)-Octadecatrienoic acid (R07860, EC 3.1.1.32). Catalysed by phospholipase A1/A2: BJD12_20755.
D-Phenylalanine <=> Phenylpyruvate. D-Phenylalanine + H2O + Quinone <=> Phenylpyruvate + Ammonia + Hydroquinone (R01374, EC 1.4.5.1). Catalysed by D-amino-acid dehydrogenase: BJD12_04645, BJD12_09325.
Phenylpyruvate <=> 2-Hydroxyphenylacetate. Phenylpyruvate + Oxygen <=> 2-Hydroxyphenylacetate + CO2 (R01372, EC 1.13.11.27). Catalysed by 4-hydroxyphenylpyruvate dioxygenase: BJD12_14910.
2-Phenylacetamide <=> Phenylacetic acid. 2-Phenylacetamide + H2O <=> Phenylacetic acid + Ammonia (R02540, EC 3.5.1.4). Catalysed by amidase: BJD12_17960.
3-Fumarylpyruvate <=> Fumarate + Pyruvate. 3-Fumarylpyruvate + H2O <=> Fumarate + Pyruvate (R01085, EC 3.7.1.20). Catalysed by fumarylpyruvate hydrolase: BJD12_07215.
L-Phenylalanine <=> 2-Phenylacetamide. L-Phenylalanine + Oxygen <=> 2-Phenylacetamide + CO2 (R00698, EC 1.11.1.21). Catalysed by catalase-peroxidase: BJD12_19815.
L-Phenylalanine <=> L-Tyrosine. Tetrahydrobiopterin + L-Phenylalanine + Oxygen <=> Dihydrobiopterin + L-Tyrosine + H2O (R01795, EC 1.14.16.1). Catalysed by phenylalanine-4-hydroxylase: BJD12_13435.
Mandelonitrile <=> Prunasin. Prunasin + H2O <=> Mandelonitrile + D-Glucose (R02558, EC 3.2.1.21). Catalysed by beta-glucosidase: BJD12_00035, BJD12_06230, BJD12_10190, BJD12_11860, BJD12_19225, BJD12_20665.
Prunasin <=> Amygdalin. Prunasin + D-Glucose <=> Amygdalin + H2O (R02985, EC 3.2.1.21). Catalysed by beta-glucosidase: BJD12_00035, BJD12_06230, BJD12_10190, BJD12_11860, BJD12_19225, BJD12_20665.
Quercetin <=> Isoquercitrin. Isoquercitrin + H2O <=> Quercetin + beta-D-Glucose (R13065, EC 3.2.1.21). Catalysed by beta-glucosidase: BJD12_00035, BJD12_06230, BJD12_10190, BJD12_11860, BJD12_19225, BJD12_20665.
Feruloyl-CoA <=> 4-Hydroxy-3-methoxyphenyl-beta-hydroxypropanoyl-CoA. Feruloyl-CoA + H2O <=> 4-Hydroxy-3-methoxyphenyl-beta-hydroxypropanoyl-CoA (R05772, EC 4.1.2.61). Catalysed by feruloyl-CoA hydratase/lyase: BJD12_17330.
4-Hydroxy-3-methoxyphenyl-beta-hydroxypropanoyl-CoA <=> 4-Hydroxy-3-methoxy-benzaldehyde. 4-Hydroxy-3-methoxyphenyl-beta-hydroxypropanoyl-CoA <=> 4-Hydroxy-3-methoxy-benzaldehyde + Acetyl-CoA (R05773, EC 4.1.2.61). Catalysed by feruloyl-CoA hydratase/lyase: BJD12_17330.
Ferulate <=> Feruloyl-CoA. Ferulate + CoA + ATP <=> Feruloyl-CoA + Products of ATP breakdown (R05744, EC 6.2.1.34). Catalysed by trans-feruloyl-CoA synthase: BJD12_17320.
4-Coumaryl alcohol <=> p-Hydroxyphenyl lignin (R04007, EC 1.11.1.21). Catalysed by catalase-peroxidase: BJD12_19815.
Coniferyl alcohol <=> Guaiacyl lignin (R02596, EC 1.11.1.21). Catalysed by catalase-peroxidase: BJD12_19815.
Sinapyl alcohol <=> Syringyl lignin (R03919, EC 1.11.1.21). Catalysed by catalase-peroxidase: BJD12_19815.
Itaconate <=> Itaconyl-CoA. ATP + Itaconate + CoA <=> ADP + Orthophosphate + Itaconyl-CoA (R02404, EC 6.2.1.5). Catalysed by succinyl-CoA synthetase beta subunit: BJD12_06935.
D-Fructose 6-phosphate <=> D-Fructose 1,6-bisphosphate. Diphosphate + D-Fructose 6-phosphate <=> Orthophosphate + D-Fructose 1,6-bisphosphate (R00764, EC 2.7.1.90). Catalysed by ATP-dependent phosphofructokinase / diphosphate-dependent phosphofructokinase: BJD12_08180.
GTP <=> GMP. GTP + H2O <=> GMP + Diphosphate (R00426, EC 3.6.1.9). Catalysed by nucleoside triphosphate diphosphatase: BJD12_06170.
GTP <=> Guanosine 3'-diphosphate 5'-triphosphate. ATP + GTP <=> AMP + Guanosine 3'-diphosphate 5'-triphosphate (R00429, EC 2.7.6.5). Catalysed by GTP pyrophosphokinase: relA (BJD12_06390); GTP diphosphokinase / guanosine-3',5'-bis(diphosphate) 3'-diphosphatase: BJD12_07670.
Guanosine 3'-diphosphate 5'-triphosphate <=> Guanosine 3',5'-bis(diphosphate). Guanosine 3'-diphosphate 5'-triphosphate + H2O <=> Guanosine 3',5'-bis(diphosphate) + Orthophosphate (R03409, EC 3.6.1.11, 3.6.1.40). Catalysed by exopolyphosphatase / guanosine-5'-triphosphate,3'-diphosphate pyrophosphatase: BJD12_18150.
Guanosine 3',5'-bis(diphosphate) <=> GDP. Guanosine 3',5'-bis(diphosphate) + H2O <=> GDP + Diphosphate (R00336, EC 3.1.7.2). Catalysed by GTP diphosphokinase / guanosine-3',5'-bis(diphosphate) 3'-diphosphatase: BJD12_07670.
GDP <=> GTP. GTP + Pyruvate <=> GDP + Phosphoenolpyruvate (R00430, EC 2.7.1.40). Catalysed by pyruvate kinase: BJD12_07380.
Guanine <=> GMP. GMP + Diphosphate <=> Guanine + 5-Phospho-alpha-D-ribose 1-diphosphate (R01229, EC 2.4.2.8). Catalysed by hypoxanthine phosphoribosyltransferase: BJD12_20055.
Xanthine <=> Xanthosine 5'-phosphate. Xanthosine 5'-phosphate + Diphosphate <=> Xanthine + 5-Phospho-alpha-D-ribose 1-diphosphate (R02142, EC 2.4.2.8). Catalysed by hypoxanthine phosphoribosyltransferase: BJD12_20055.
Xanthosine 5'-phosphate <=> Xanthosine. Xanthosine 5'-phosphate + H2O <=> Xanthosine + Orthophosphate (R02719, EC 3.1.3.5). Catalysed by 5'-nucleotidase: BJD12_21340; 5'/3'-nucleotidase: BJD12_22070.
dGTP <=> dGMP. dGTP + H2O <=> dGMP + Diphosphate (R01855, EC 3.6.1.-). Catalysed by XTP/dITP diphosphohydrolase: BJD12_07745.
Deoxyguanosine <=> dGMP. dGMP + H2O <=> Deoxyguanosine + Orthophosphate (R01968, EC 3.1.3.5, 3.1.3.89). Catalysed by 5'-nucleotidase: BJD12_21340; 5'/3'-nucleotidase: BJD12_22070; 5'-nucleotidase: BJD12_22640.
Dihydrofolate <=> Folate. Dihydrofolate + NAD+ <=> Folate + NADH + H+ (R02235, EC 1.5.1.3). Catalysed by dihydrofolate reductase: BJD12_17225.
Folate <=> Tetrahydrofolate. Tetrahydrofolate + 2 NAD+ <=> Folate + 2 NADH + 2 H+ (R00937, EC 1.5.1.3). Catalysed by dihydrofolate reductase: BJD12_17225.
Tetrahydrofolate <=> 10-Formyltetrahydrofolate. 10-Formyltetrahydrofolate + H2O <=> Formate + Tetrahydrofolate (R00944, EC 3.5.1.10). Catalysed by formyltetrahydrofolate deformylase: BJD12_14255.
Folinic acid <=> 5,10-Methenyltetrahydrofolate. ATP + Folinic acid + H+ <=> ADP + Orthophosphate + 5,10-Methenyltetrahydrofolate (R02301, EC 6.3.3.2). Catalysed by 5-formyltetrahydrofolate cyclo-ligase: BJD12_07805.
Tetrahydrofolate <=> 10-Formyltetrahydrofolate. L-Methionyl-tRNA + 10-Formyltetrahydrofolate <=> Tetrahydrofolate + N-Formylmethionyl-tRNA (R03940, EC 2.1.2.9). Catalysed by methionyl-tRNA formyltransferase: BJD12_09865.
Tetrahydrofolate <=> 5,10-Methenyltetrahydrofolate. 5'-Phosphoribosylglycinamide + 5,10-Methenyltetrahydrofolate + H2O <=> 5'-Phosphoribosyl-N-formylglycinamide + Tetrahydrofolate (R04326, EC 2.1.2.2). Catalysed by phosphoribosylglycinamide formyltransferase 1: BJD12_05690.
Folate <=> Tetrahydrofolate. Tetrahydrofolate + 2 NADP+ <=> Folate + 2 NADPH + 2 H+ (R00940, EC 1.5.1.3). Catalysed by dihydrofolate reductase: BJD12_17225.
Dihydrofolate <=> Folate. Dihydrofolate + NADP+ <=> Folate + NADPH + H+ (R02236, EC 1.5.1.3). Catalysed by dihydrofolate reductase: BJD12_17225.
L-Methionine <=> Methanethiol. O-Acetyl-L-homoserine + Methanethiol <=> L-Methionine + Acetate (R00651, EC 2.5.1.49). Catalysed by O-acetylhomoserine (thiol)-lyase: BJD12_06815.
Thiosulfate <=> Sulfite. Thiosulfate + Cyanide ion <=> Sulfite + Thiocyanate (R01931, EC 2.8.1.1). Catalysed by thiosulfate/3-mercaptopyruvate sulfurtransferase: BJD12_21280.
P1,P4-Bis(5'-adenosyl)tetraphosphate <=> ADP. P1,P4-Bis(5'-adenosyl)tetraphosphate + H2O <=> 2 ADP (R00125, EC 3.6.1.41). Catalysed by bis(5'-nucleosyl)-tetraphosphatase (symmetrical): BJD12_17230.
AMP <=> Adenine. AMP + H2O <=> Adenine + D-Ribose 5-phosphate (R00182, EC 3.2.2.4). Catalysed by pyrimidine/purine-5'-nucleotide nucleosidase: BJD12_04205.
AMP <=> Adenosine. ATP + Adenosine <=> ADP + AMP (R00185, EC 2.7.1.20). Catalysed by adenosine kinase: BJD12_16125.
Adenosine <=> Adenine. Adenosine + Orthophosphate <=> Adenine + alpha-D-Ribose 1-phosphate (R01561, EC 2.4.2.1). Catalysed by purine-nucleoside/S-methyl-5'-thioadenosine phosphorylase / adenosine deaminase: BJD12_06900.
AMP <=> Adenine. AMP + Diphosphate <=> Adenine + 5-Phospho-alpha-D-ribose 1-diphosphate (R00190, EC 2.4.2.7). Catalysed by adenine phosphoribosyltransferase: BJD12_03000.
ATP <=> AMP. ATP + H2O <=> AMP + Diphosphate (R00087, EC 3.6.1.9). Catalysed by nucleoside triphosphate diphosphatase: BJD12_06170.
dATP <=> dADP. dATP + Pyruvate <=> dADP + Phosphoenolpyruvate (R01138, EC 2.7.1.40). Catalysed by pyruvate kinase: BJD12_07380.
dADP <=> dAMP. ATP + dAMP <=> ADP + dADP (R01547, EC 2.7.4.3). Catalysed by adenylate kinase: BJD12_08175.
dAMP <=> Deoxyadenosine. dAMP + H2O <=> Deoxyadenosine + Orthophosphate (R02088, EC 3.1.3.5, 3.1.3.89). Catalysed by 5'-nucleotidase: BJD12_21340; 5'/3'-nucleotidase: BJD12_22070; 5'-nucleotidase: BJD12_22640.
Deoxyadenosine <=> Deoxyinosine. Deoxyadenosine + H2O <=> Deoxyinosine + Ammonia (R02556, EC 3.5.4.4). Catalysed by adenosine deaminase: BJD12_14165.
Methanesulfonic acid <=> Sulfite. Methanesulfonic acid + Reduced FMN + Oxygen <=> FMN + Sulfite + H2O + Formaldehyde (R10206, EC 1.14.14.34, 1.14.14.5). Catalysed by FMN reductase: BJD12_14285.
L-Methionine <=> L-Methionine S-oxide. L-Methionine + Thioredoxin disulfide + H2O <=> L-Methionine S-oxide + Thioredoxin (R02025, EC 1.8.4.14). Catalysed by L-methionine (R)-S-oxide reductase: BJD12_08975.
Cob(I)yrinate a,c diamide <=> Adenosyl cobyrinate a,c diamide. Cob(I)yrinate a,c diamide + ATP <=> Adenosyl cobyrinate a,c diamide + Triphosphate (R05220, EC 2.5.1.17). Catalysed by cob(I)alamin adenosyltransferase: BJD12_17265; cob(I)alamin adenosyltransferase: BJD12_06795.
1-(5'-Phosphoribosyl)-5-amino-4-imidazolecarboxamide <=> 5-Amino-4-imidazolecarboxyamide. 1-(5'-Phosphoribosyl)-5-amino-4-imidazolecarboxamide + Diphosphate <=> 5-Amino-4-imidazolecarboxyamide + 5-Phospho-alpha-D-ribose 1-diphosphate (R04378, EC 2.4.2.7). Catalysed by adenine phosphoribosyltransferase: BJD12_03000.
IMP <=> Hypoxanthine. IMP + Diphosphate <=> Hypoxanthine + 5-Phospho-alpha-D-ribose 1-diphosphate (R01132, EC 2.4.2.8). Catalysed by hypoxanthine phosphoribosyltransferase: BJD12_20055.
Dimethylallyl diphosphate <=> tRNA containing 6-isopentenyladenosine. Dimethylallyl diphosphate + tRNA adenine <=> Diphosphate + tRNA containing 6-isopentenyladenosine (R01122, EC 2.5.1.75). Catalysed by tRNA dimethylallyltransferase: BJD12_22115.
3-Methyl-2-oxobutanoic acid <=> L-Valine. L-Valine + Pyruvate <=> 3-Methyl-2-oxobutanoic acid + L-Alanine (R01215, EC 2.6.1.66). Catalysed by alanine-synthesizing transaminase: BJD12_08470.
3-Methyl-2-oxobutanoic acid <=> L-Valine. L-Valine + H2O + NAD+ <=> 3-Methyl-2-oxobutanoic acid + Ammonia + NADH + H+ (R01434, EC 1.4.1.9). Catalysed by leucine dehydrogenase: BJD12_20135.
3-Methyl-2-oxobutanoic acid <=> [Dihydrolipoyllysine-residue (2-methylpropanoyl)transferase] S-(2-methylpropanoyl)dihydrolipoyllysine. 3-Methyl-2-oxobutanoic acid + Enzyme N6-(lipoyl)lysine <=> [Dihydrolipoyllysine-residue (2-methylpropanoyl)transferase] S-(2-methylpropanoyl)dihydrolipoyllysine + CO2 (R01701, EC 1.2.4.4). Catalysed by 2-oxoisovalerate dehydrogenase E1 component subunit alpha: BJD12_14880; 2-oxoisovalerate dehydrogenase E1 component subunit beta: BJD12_14875.
2-Oxobutanoate <=> 2-(alpha-Hydroxypropyl)thiamine diphosphate. 2-Oxobutanoate + Thiamin diphosphate <=> 2-(alpha-Hydroxypropyl)thiamine diphosphate + CO2 (R10996, EC 1.2.4.4). Catalysed by 2-oxoisovalerate dehydrogenase E1 component subunit alpha: BJD12_14880; 2-oxoisovalerate dehydrogenase E1 component subunit beta: BJD12_14875.
2-(alpha-Hydroxypropyl)thiamine diphosphate <=> Enzyme N6-(S-propyldihydrolipoyl)lysine. 2-(alpha-Hydroxypropyl)thiamine diphosphate + Enzyme N6-(lipoyl)lysine <=> Enzyme N6-(S-propyldihydrolipoyl)lysine + Thiamin diphosphate (R10997, EC 1.2.4.4). Catalysed by 2-oxoisovalerate dehydrogenase E1 component subunit alpha: BJD12_14880; 2-oxoisovalerate dehydrogenase E1 component subunit beta: BJD12_14875.
(S)-3-Methyl-2-oxopentanoic acid <=> L-Isoleucine. L-Isoleucine + NAD+ + H2O <=> (S)-3-Methyl-2-oxopentanoic acid + Ammonia + NADH + H+ (R02196, EC 1.4.1.9). Catalysed by leucine dehydrogenase: BJD12_20135.
(S)-3-Methyl-2-oxopentanoic acid <=> [Dihydrolipoyllysine-residue (2-methylpropanoyl)transferase] S-(2-methylbutanoyl)dihydrolipoyllysine. (S)-3-Methyl-2-oxopentanoic acid + Enzyme N6-(lipoyl)lysine <=> [Dihydrolipoyllysine-residue (2-methylpropanoyl)transferase] S-(2-methylbutanoyl)dihydrolipoyllysine + CO2 (R04225, EC 1.2.4.4). Catalysed by 2-oxoisovalerate dehydrogenase E1 component subunit alpha: BJD12_14880; 2-oxoisovalerate dehydrogenase E1 component subunit beta: BJD12_14875.
(S)-2-Methylbutanoyl-CoA <=> [Dihydrolipoyllysine-residue (2-methylpropanoyl)transferase] S-(2-methylbutanoyl)dihydrolipoyllysine. (S)-2-Methylbutanoyl-CoA + Enzyme N6-(dihydrolipoyl)lysine <=> CoA + [Dihydrolipoyllysine-residue (2-methylpropanoyl)transferase] S-(2-methylbutanoyl)dihydrolipoyllysine (R03174, EC 2.3.1.168). Catalysed by 2-oxoisovalerate dehydrogenase E2 component (dihydrolipoyl transacylase): BJD12_14865.
alpha-D-Glucose <=> D-Fructose (R00878, EC 5.3.1.5). Catalysed by xylose isomerase: BJD12_11830, BJD12_22330.
D-Fructose <=> D-Fructose 6-phosphate. ATP + D-Fructose <=> ADP + D-Fructose 6-phosphate (R00760, EC 2.7.1.4). Catalysed by fructokinase: BJD12_21125.
D-Fructose 1-phosphate <=> Glycerone phosphate. D-Fructose 1-phosphate <=> Glycerone phosphate + D-Glyceraldehyde (R02568, EC 4.1.2.13). Catalysed by fructose-bisphosphate aldolase, class I: BJD12_07370.
D-Fructose 1-phosphate <=> D-Fructose 1,6-bisphosphate. ATP + D-Fructose 1-phosphate <=> ADP + D-Fructose 1,6-bisphosphate (R13203, EC 2.7.1.56). Catalysed by 1-phosphofructokinase: BJD12_03485.
D-Mannose <=> D-Mannose 6-phosphate. Protein N(pi)-phospho-L-histidine + D-Mannose <=> Protein histidine + D-Mannose 6-phosphate (R02630, EC 2.7.1.191). Catalysed by mannose PTS system EIIA component: BJD12_05780.
D-Fructose <=> D-Fructose 1-phosphate. Protein N(pi)-phospho-L-histidine + D-Fructose <=> Protein histidine + D-Fructose 1-phosphate (R03232, EC 2.7.1.202). Catalysed by fructose PTS system EIIBC or EIIC component: BJD12_03490.
alpha-D-Glucose <=> beta-D-Glucose (R01602, EC 5.1.3.3). Catalysed by aldose 1-epimerase: BJD12_19755.
beta-D-Glucose <=> beta-D-Glucose 6-phosphate. ATP + beta-D-Glucose <=> ADP + beta-D-Glucose 6-phosphate (R01600, EC 2.7.1.2). Catalysed by glucokinase: BJD12_02235, BJD12_06195, BJD12_06430.
CTP <=> CMP. CTP + H2O <=> CMP + Diphosphate (R00515, EC 3.6.1.9, 3.6.1.-). Catalysed by nucleoside triphosphate diphosphatase: BJD12_06170; nucleoside triphosphate pyrophosphatase: BJD12_04785.
CMP <=> Cytosine. CMP + H2O <=> Cytosine + D-Ribose 5-phosphate (R00510, EC 3.2.2.10). Catalysed by pyrimidine/purine-5'-nucleotide nucleosidase: BJD12_04205.
CMP <=> Cytidine. CMP + H2O <=> Cytidine + Orthophosphate (R00511, EC 3.1.3.5). Catalysed by 5'-nucleotidase: BJD12_21340; 5'/3'-nucleotidase: BJD12_22070.
Uracil <=> Cytosine. Cytosine + H2O <=> Uracil + Ammonia (R00974, EC 3.5.4.1). Catalysed by cytosine/creatinine deaminase: BJD12_16045.
CDP <=> CMP. ATP + CMP <=> ADP + CDP (R00512, EC 2.7.4.25). Catalysed by CMP/dCMP kinase: BJD12_02525.
dCTP <=> dUTP. dCTP + H2O <=> dUTP + Ammonia (R02325, EC 3.5.4.13). Catalysed by dCTP deaminase: BJD12_04585.
dUDP <=> dUMP. ATP + dUMP <=> ADP + dUDP (R02098, EC 2.7.4.9). Catalysed by dTMP kinase: BJD12_10790.
L-Serine <=> D-Serine (R00589, EC 5.1.1.10). Catalysed by amino-acid racemase: BJD12_00085.
L-Serine <=> Dehydroalanine. L-Serine <=> Dehydroalanine + H2O (R00590, EC 4.3.1.17). Catalysed by L-serine dehydratase: BJD12_06025.
L-Serine <=> L-Cysteine. L-Serine + Hydrogen sulfide <=> L-Cysteine + H2O (R00891, EC 4.2.1.22). Catalysed by cystathionine beta-synthase: BJD12_08915.
L-Serine <=> 5,10-Methylenetetrahydromethanopterin. L-Serine + 5,6,7,8-Tetrahydromethanopterin <=> 5,10-Methylenetetrahydromethanopterin + Glycine + H2O (R09099, EC 2.1.2.1). Catalysed by glycine hydroxymethyltransferase: glyA.
N-Acetyl-D-glucosamine <=> N-Acetyl-alpha-D-glucosamine 1-phosphate. N-Acetyl-D-glucosamine + ATP <=> N-Acetyl-alpha-D-glucosamine 1-phosphate + ADP (R08968, EC 2.7.1.162, 2.7.1.-). Catalysed by N-acetylmuramate 1-kinase: BJD12_05650.
Chitobiose <=> N-Acetyl-D-glucosamine. Chitobiose + H2O <=> 2 N-Acetyl-D-glucosamine (R00022, EC 3.2.1.52). Catalysed by beta-N-acetylhexosaminidase: BJD12_20050.
Uroporphyrinogen I <=> Coproporphyrinogen I. Uroporphyrinogen I <=> Coproporphyrinogen I + 4 CO2 (R04972, EC 4.1.1.37). Catalysed by uroporphyrinogen decarboxylase: BJD12_05970.
Heme <=> Heme O. Heme + H2O + trans,trans-Farnesyl diphosphate <=> Heme O + Diphosphate (R07411, EC 2.5.1.141). Catalysed by heme o synthase: BJD12_10245.
Heme O <=> Heme A. Heme O + H2O + 2 Acceptor <=> Heme A + 2 Reduced acceptor (R07412, EC 1.17.99.9). Catalysed by heme a synthase: BJD12_10250.
L-Proline <=> Hydroxyproline. L-Proline + 2-Oxoglutarate + Oxygen <=> Hydroxyproline + Succinate + CO2 (R01252, EC 1.14.11.2). Catalysed by prolyl 4-hydroxylase: BJD12_16305.
Hydroxyproline <=> L-1-Pyrroline-3-hydroxy-5-carboxylate. Hydroxyproline + NAD+ <=> L-1-Pyrroline-3-hydroxy-5-carboxylate + NADH + H+ (R03291, EC 1.5.1.2). Catalysed by pyrroline-5-carboxylate reductase: BJD12_05510.
Hydroxyproline <=> L-1-Pyrroline-3-hydroxy-5-carboxylate. Hydroxyproline + NADP+ <=> L-1-Pyrroline-3-hydroxy-5-carboxylate + NADPH + H+ (R03293, EC 1.5.1.2). Catalysed by pyrroline-5-carboxylate reductase: BJD12_05510.
alpha-D-Ribose 1-phosphate <=> D-Ribose 5-phosphate (R01057, EC 5.4.2.2). Catalysed by phosphomannomutase / phosphoglucomutase: BJD12_08795, BJD12_10415.
UMP <=> UTP. UTP + H2O <=> UMP + Diphosphate (R00662, EC 3.6.1.9, 3.6.1.-). Catalysed by nucleoside triphosphate diphosphatase: BJD12_06170; nucleoside triphosphate pyrophosphatase: BJD12_04785; UTP pyrophosphatase: BJD12_20145.
UMP <=> Uridine. UMP + H2O <=> Uridine + Orthophosphate (R00963, EC 3.1.3.5). Catalysed by 5'-nucleotidase: BJD12_21340; 5'/3'-nucleotidase: BJD12_22070.
UMP <=> Uracil. UMP + Diphosphate <=> Uracil + 5-Phospho-alpha-D-ribose 1-diphosphate (R00966, EC 2.4.2.9). Catalysed by uracil phosphoribosyltransferase: BJD12_03625.
UMP <=> Uracil. UMP + H2O <=> Uracil + D-Ribose 5-phosphate (R12955, EC 3.2.2.10). Catalysed by pyrimidine/purine-5'-nucleotide nucleosidase: BJD12_04205.
Riboflavin <=> FMN. FMN + H2O <=> Riboflavin + Orthophosphate (R00548, EC 3.1.3.102, 3.1.3.2). Catalysed by 4-phytase / acid phosphatase: BJD12_17075; acid phosphatase (class A): BJD12_12490; FMN hydrolase / 5-amino-6-(5-phospho-D-ribitylamino)uracil phosphatase: BJD12_10650.
Thiamin diphosphate <=> Thiamin monophosphate. Thiamin diphosphate + H2O <=> Thiamin monophosphate + Orthophosphate (R00615, EC 3.6.1.-). Catalysed by ribosome biogenesis GTPase / thiamine phosphate phosphatase: BJD12_08465.
Thiamin diphosphate <=> Thiamin triphosphate. Thiamin diphosphate + ADP <=> Thiamin triphosphate + AMP (R11319, EC 2.7.4.3). Catalysed by adenylate kinase: BJD12_08175.
1-Phosphatidyl-D-myo-inositol <=> Inositol 1-phosphate. 1-Phosphatidyl-D-myo-inositol + H2O <=> Inositol 1-phosphate + 1,2-Diacyl-sn-glycerol (R03332, EC 3.1.4.3). Catalysed by phospholipase C: BJD12_06650, BJD12_18080.
Inositol 1-phosphate <=> myo-Inositol. Inositol 1-phosphate + H2O <=> myo-Inositol + Orthophosphate (R01185, EC 3.1.3.25). Catalysed by myo-inositol-1(or 4)-monophosphatase: BJD12_02960.
Menaquinone <=> Menaquinol. Menaquinone + H+ + NADH <=> Menaquinol + NAD+ (R02964, EC 1.6.5.2). Catalysed by NAD(P)H dehydrogenase (quinone): BJD12_12880; NAD(P)H dehydrogenase (quinone): BJD12_09450, BJD12_17590; NAD(P)H dehydrogenase (quinone): BJD12_14340.
4-Hydroxybenzoate <=> 4-Hydroxybenzaldehyde. 4-Hydroxybenzaldehyde + NAD+ + H2O <=> 4-Hydroxybenzoate + NADH + H+ (R01293, EC 1.2.1.28). Catalysed by benzaldehyde dehydrogenase (NAD): BJD12_14500.
4-Hydroxybenzoate <=> 3,4-Dihydroxybenzoate. 4-Hydroxybenzoate + Oxygen + NADPH + H+ <=> 3,4-Dihydroxybenzoate + NADP+ + H2O (R01298, EC 1.14.13.2). Catalysed by p-hydroxybenzoate 3-monooxygenase: BJD12_14510.
